One subsystem of Path2Models BMID000000140471, a genome-scale metabolic model of Cyanothece sp. (strain PCC 7822): 15 reactions and 23 genes.
The model assigns no subsystems; reactions are grouped by the KEGG pathway of their KEGG reaction, so a group may be only a fragment of its pathway. Arrows are two-way because the pipeline did not curate directions.

- H(+) + 3-phospho-D-glycerate + ADP <=> D-glycerate + ATP in the intracellular. ATP:(R)-glycerate 3-phosphotransferase (EC 2.7.1.31), encoded by Cyan7822_3583. KEGG R01514.
- H2O + D-glyceraldehyde + NAD(+) <=> 2 H(+) + NADH(2-) + D-glycerate in the intracellular. D-Glyceraldehyde:NAD+ oxidoreductase (EC 1.2.1.3), encoded by Cyan7822_1778 or Cyan7822_5005. KEGG R01752.
- H(+) + NADH(2-) + glycerone <=> NAD(+) + alditol in the intracellular. glycerol:NAD+ 2-oxidoreductase (EC 1.1.1.1, 1.1.1.14, 1.1.1.287, 1.1.1.6, 1.1.99.22), encoded by Cyan7822_0246 or MetaCyc_GJAC_251_MONOMER. KEGG R01034.
- H(+) + glycerone + NADPH <=> NADP(+) + alditol in the intracellular. glycerol:NADP+ 2-oxidoreductase (glycerone-forming) (EC 1.1.1.-, 1.1.1.156), encoded by Cyan7822_0246. KEGG R01039.
- H2O + UDP-alpha-D-6-sulfoquinovose <=> UDP-D-glucose(2-) + HSO(3)(-) in the intracellular. UDP-6-sulfo-6-deoxyglucose sulfohydrolase (EC 3.13.1.1), encoded by Cyan7822_3819. KEGG R05775.
- H(+) + UDP + 3-D-Glucosyl-1,2-diacylglycerol <=> UDP-D-glucose(2-) + 1,2-diacyl-sn-glycerol in the intracellular. UDPglucose:1,2-diacylglycerol 3-D-glucosyltransferase (EC 2.4.1.157), encoded by Cyan7822_1106. KEGG R02689.
- H2O + a triacylglycerol <=> H(+) + 1,2-diacyl-sn-glycerol + fatty acid anion in the intracellular. triacylglycerol acylhydrolase (EC 3.1.1.3, 3.1.1.34, 3.1.1.79), encoded by Cyan7822_4530. KEGG R01369, R02250.
- H2O + 1,2-diacyl-sn-glycerol <=> H(+) + a monoacylglycerol + fatty acid anion in the intracellular. 1,2-diacyl-sn-glycerol acylhydrolase (EC 3.1.1.-, 3.1.1.3, 3.1.1.79), encoded by Cyan7822_4530. KEGG R02687, R05209.
- H(+) + a 1,2-diacylglycerol-3-phosphate + ADP <=> ATP + 1,2-diacyl-sn-glycerol in the intracellular. ATP:1,2-diacylglycerol 3-phosphotransferase (EC 2.7.1.107), encoded by Cyan7822_5561 or MetaCyc_GJAC_5719_MONOMER or MetaCyc_GJAC_2049_MONOMER or MetaCyc_GJAC_4339_MONOMER or MetaCyc_GJAC_5619_MONOMER. KEGG R02240.
- 1,2-diacyl-sn-glycerol + phosphate <=> a 1,2-diacylglycerol-3-phosphate + H2O in the intracellular. 1,2-diacyl-sn-glycerol 3-phosphate phosphohydrolase (EC 3.1.3.4, 3.1.3.81), encoded by Cyan7822_5561. KEGG R02239.
- a 1,2-diacylglycerol-3-phosphate + CoA <=> 1-acyl-sn-glycerol 3-phosphate + acyl-CoA in the intracellular. acyl-CoA:1-acyl-sn-glycerol-3-phosphate 2-O-acyltransferase (EC 2.3.1.51), encoded by Cyan7822_2385 or MetaCyc_GJAC_2414_MONOMER. KEGG R02241.
- CoA + 1-acyl-sn-glycerol 3-phosphate <=> acyl-CoA + sn-glycerol 3-phosphate(2-) in the intracellular. acyl-CoA:sn-glycerol-3-phosphate 1-O-acyltransferase (EC 2.3.1.15), encoded by Cyan7822_2740 or Cyan7822_4015 or MetaCyc_GJAC_4056_MONOMER. KEGG R00851.
- CoA + a triacylglycerol <=> acyl-CoA + 1,2-diacyl-sn-glycerol in the intracellular. acyl-CoA:1,2-diacyl-sn-glycerol O-acyltransferase (EC 2.3.1.20), encoded by Cyan7822_4530. KEGG R02251.
- H(+) + UDP + 1,2-diacyl-3-beta-D-galactosyl-sn-glycerol <=> 1,2-diacyl-sn-glycerol + UDP-alpha-D-galactose in the intracellular. UDPgalactose:1,2-diacylglycerol 3-beta-D-galactosyltransferase (EC 2.4.1.46), encoded by MetaCyc_GJAC_5640_MONOMER. KEGG R02691.
- H(+) + ADP + glycerone phosphate <=> ATP + glycerone in the intracellular. ATP:glycerone phosphotransferase (EC 2.7.1.29), encoded by Cyan7822_0574 or Cyan7822_0576 or MetaCyc_GJAC_583_MONOMER or MetaCyc_GJAC_581_MONOMER. KEGG R01011.

Subsystem: Glycerolipid metabolism